One subsystem of AGORA2 Cutibacterium acnes HL099PA1, a genome-scale metabolic model of Cutibacterium acnes HL099PA1, version 2.01: 11 reactions and 18 genes.

1. 3-deoxy-D-arabino-heptulosonate 7-phosphate synthetase, EC 4.1.2.15
   D-Erythrose 4-phosphate + H2O + Phosphoenolpyruvate -> 2-Dehydro-3-deoxy-D-arabino-heptonate 7-phosphate + phosphate  (cytosol)
   Genes: HMPREF9343_RS03585 and unknown genes

2. 3-dehydroquinate synthase, EC 4.2.3.4
   2-Dehydro-3-deoxy-D-arabino-heptonate 7-phosphate -> 3-Dehydroquinate + phosphate  (cytosol)
   Genes: WP_002517435.1 or WP_002516868.1 or HMPREF9343_RS05730

3. 3-dehydroquinate dehydratase, irreversible, EC 4.2.1.10
   3-Dehydroquinate -> 3-Dehydroshikimate + H2O  (cytosol)
   Genes: HMPREF9343_RS06390 or WP_002516132.1

4. shikimate dehydrogenase, EC 1.1.1.25
   3-Dehydroshikimate + H+ + NADPH <-> NADP+ + Shikimate  (cytosol)
   Genes: HMPREF9343_RS05715 or WP_002516773.1

5. shikimate kinase, EC 2.7.1.71
   ATP + Shikimate -> ADP + H+ + Shikimate 5-phosphate  (cytosol)
   Genes: 765063.3.1293_1.peg

6. 3-phosphoshikimate 1-carboxyvinyltransferase, EC 2.5.1.19
   Phosphoenolpyruvate + Shikimate 5-phosphate <-> 5-O-(1-Carboxyvinyl)-3-phosphoshikimate + phosphate  (cytosol)
   Genes: 765063.3.1205.peg

7. chorismate synthase, EC 4.2.3.5
   5-O-(1-Carboxyvinyl)-3-phosphoshikimate -> chorismate + phosphate  (cytosol)
   Genes: 765063.3.1294_9.peg

8. chorismate mutase, EC 5.4.99.5
   chorismate -> Prephenate  (cytosol)
   Genes: 765063.3.835_10.peg

9. L-arogenate:2-oxoglutarate aminotransferase, EC 2.6.1.57
   L-Arogenate + Oxaloacetate <-> L-aspartate + Prephenate  (cytosol)
   Genes: 765063.3.1323_20.peg or 765063.3.1611_21.peg or 765063.3.1612_21.peg or 765063.3.2287_17.peg

10. Phenylalanine Transaminase, EC 2.6.1.1, 2.6.1.42, 2.6.1.5, 2.6.1.57, 2.6.1.58, 2.6.1.9
   2-Oxoglutarate + L-phenylalanine <-> L-glutamate + keto-phenylpyruvate  (cytosol)
   Genes: 765063.3.1323_20.peg or 765063.3.1611_21.peg or 765063.3.1612_21.peg or 765063.3.2287_17.peg

11. L-Phenylalanine ammonia-lyase
   L-phenylalanine <-> trans-Cinnamate + Ammonium  (cytosol)
   Genes: WP_002518175.1 or HMPREF9343_RS10265

Subsystem: Phenylalanine metabolism